A KEGG organism pathway
Organism: Ligilactobacillus ruminis (Prokaryotes > Bacteria > Bacilli > Ligilactobacillus)
Derived from the reference map by orthology, which does not show that the pathway is active here.

[Reactions]
* Hydrogen sulfide => L-Cysteine. O-Acetyl-L-serine + Hydrogen sulfide <=> L-Cysteine + Acetate (R00897, EC 2.5.1.47). Catalysed by cysteine synthase: cysK (LRC_00280).

This pathway is Sulfur cycle - Ligilactobacillus ruminis.
KEGG pathway lrm01320
Class: Pathway map

[Modules complete in this genome]
* Cysteine biosynthesis, serine => cysteine (M00021)
